# Oxidative phosphorylation - Burkholderia plantarii PG1
KEGG pathway bgp00190
Organism: Burkholderia plantarii PG1 (Prokaryotes > Bacteria > Betaproteobacteria > Burkholderia)
Projected from a reference pathway through KEGG orthologs, so not all of it need apply to this organism.
Class: Metabolism > Energy metabolism

Reactions
- Succinate + Quinone => Fumarate + Hydroquinone. Quinone + Succinate <=> Hydroquinone + Fumarate (R02164, EC 1.3.5.1). Catalysed by succinate dehydrogenase flavoprotein subunit: sdhA (BGL_2c18180); succinate dehydrogenase iron-sulfur subunit: sdhB (BGL_2c18170); succinate dehydrogenase cytochrome b subunit: sdhC (BGL_2c18200); succinate dehydrogenase membrane anchor subunit: sdhD (BGL_2c18190).
- Ubiquinone + NADH + H+ => Ubiquinol + NAD+. Ubiquinone + NADH + H+ + 4 H+ <=> Ubiquinol + NAD+ + 4 H+ (R11945, EC 7.1.1.2). Catalysed by NADH-quinone oxidoreductase subunit A: nuoA (BGL_1c27740); NADH-quinone oxidoreductase subunit B: nuoB (BGL_1c27730); NADH-quinone oxidoreductase subunit C: nuoC (BGL_1c27720); NADH-quinone oxidoreductase subunit D: nuoD (BGL_1c27710); NADH-quinone oxidoreductase subunit E: nqo2 (BGL_1c27700); NADH-quinone oxidoreductase subunit F: nuoF (BGL_1c27690); NADH-quinone oxidoreductase subunit G: nuoG (BGL_1c27680); NADH-quinone oxidoreductase subunit H: nuoH (BGL_1c27670); NADH-quinone oxidoreductase subunit I: nuoI (BGL_1c27660); NADH-quinone oxidoreductase subunit J: nuoJ (BGL_1c27650); NADH-quinone oxidoreductase subunit K: nuoK (BGL_1c27640); NADH-quinone oxidoreductase subunit L: nuoL (BGL_1c27630); NADH-quinone oxidoreductase subunit M: nuoM (BGL_1c27620), nuoM (BGL_2c22880); NADH-quinone oxidoreductase subunit N: nuoN (BGL_1c27610).

Other genes on the map
- BGL_2c20790: FAD-dependent pyridine nucleotide-disulfide oxidoreductase [K03885; EC 1.6.5.9]
- BGL_2c21510: NADH dehydrogenase FAD-containing subunit [K03885; EC 1.6.5.9]
- BGL_2c26160: putative NADH dehydrogenase-like protein [K03885; EC 1.6.5.9]
- petA (BGL_1c03410): ubiquinol-cytochrome c reductase, iron-sulfur subunit [K00411; EC 7.1.1.8]
- petB (BGL_1c03420): cytochrome b [K00412]
- petC (BGL_1c03430): cytochrome c1 [K00413]
- BGL_1c33360: protoheme IX farnesyltransferase [K02257; EC 2.5.1.141]
- BGL_2c03280: putative cyoD: cytochrome o ubiquinol oxidase protein cyoD [K02300]
- cyoD (BGL_2c22840): cytochrome o ubiquinol oxidase subunit 4 [K02300]
- ctaE (BGL_1c33410): cytochrome c oxidase subunit 3 CtaE [K02276; EC 7.1.1.9]
- ctaD (BGL_1c33440): cytochrome c oxidase subunit 1 CtaD [K02274; EC 7.1.1.9]
- ctaC (BGL_1c33450): cytochrome c oxidase subunit 2 CtaC [K02275; EC 7.1.1.9]
- ctaG (BGL_1c33430): cytochrome c oxidase assembly protein CtaG [K02258]
- BGL_1c33370: cytochrome oxidase assembly [K02259; EC 1.17.99.9]
- cyoC1 (BGL_2c03270): cytochrome o ubiquinol oxidase subunit 3 [K02299]
- cyoC2 (BGL_2c22850): cytochrome o ubiquinol oxidase subunit 3 [K02299]
- cyoB1 (BGL_2c03260): cytochrome o ubiquinol oxidase subunit 1 [K02298; EC 7.1.1.3]
- cyoB2 (BGL_2c22860): cytochrome o ubiquinol oxidase subunit 1 [K02298; EC 7.1.1.3]
- cyoA1 (BGL_2c03250): cytochrome o ubiquinol oxidase subunit 2 [K02297; EC 7.1.1.3]
- cyoA2 (BGL_2c22870): cytochrome o ubiquinol oxidase subunit 2 [K02297; EC 7.1.1.3]
- BGL_1c33180: cytochrome bd ubiquinol oxidase, subunit I [K00425; EC 7.1.1.7]
- BGL_2c12170: cytochrome bd ubiquinol oxidase, subunit I [K00425; EC 7.1.1.7]
- cydA (BGL_2c28310): cytochrome d ubiquinol oxidase subunit 1 [K00425; EC 7.1.1.7]
- cydB (BGL_1c33190): cytochrome d ubiquinol oxidase subunit 2 [K00426; EC 7.1.1.7]
- BGL_2c12180: cytochrome bd-type quinol oxidase, subunit 2 [K00426; EC 7.1.1.7]
- cydB (BGL_2c28320): cytochrome d ubiquinol oxidase subunit 2 [K00426; EC 7.1.1.7]
- BGL_1c01940: cytochrome c class I [K08738]
- BGL_1c29810: cytochrome c, class I [K08738]
- atpA (BGL_1c00700): ATP synthase F1, alpha subunit [K02111; EC 7.1.2.2, 7.2.2.1]
- atpD (BGL_1c00720): ATP synthase F1, beta subunit [K02112; EC 7.1.2.2, 7.2.2.1]
- atpG (BGL_1c00710): ATP synthase F1, gamma subunit [K02115]
- atpH (BGL_1c00690): ATP synthase F1, delta subunit [K02113]
- atpC (BGL_1c00730): ATP synthase F1, epsilon subunit [K02114]
- atpB (BGL_1c00660): ATP synthase F0, subunit A [K02108]
- atpF (BGL_1c00680): ATP synthase F0, subunit B [K02109]
- atpE (BGL_1c00670): ATP synthase F0, subunit C [K02110]
- BGL_1c29380: inorganic diphosphatase [K01507; EC 3.6.1.1]
- ppk (BGL_1c12450): polyphosphate kinase Ppk [K00937; EC 2.7.4.1]
- BGL_2c08900: polyphosphate kinase 2 [K22468; EC 2.7.4.34]

Modules complete in this genome
- NADH:quinone oxidoreductase, prokaryotes (M00144)
- Succinate dehydrogenase, prokaryotes (M00149)
- Cytochrome bc1 complex respiratory unit (M00151)
- Cytochrome c oxidase, prokaryotes (M00155)
- Cytochrome o ubiquinol oxidase (M00417)
- F-type ATPase, prokaryotes and chloroplasts (M00157)
